Cardiolipin Biosynthesis CL(10:0/i-17:0/i-18:0/i-19:0) (SMP0182016, PW183708)

Organism: Homo sapiens
Category: Metabolite Pathway / Metabolic

Reactions among these elements
1. Dihydroxyacetone phosphate + NADH => Glycerol 3-phosphate + NAD; catalysed by Glycerol-3-phosphate dehydrogenase [NAD(+)], cytoplasmic (GPD1)
2. Decanoyl-CoA + Glycerol 3-phosphate => Coenzyme A + LysoPA(10:0/0:0); catalysed by Glycerol-3-phosphate acyltransferase (GPAM), glycerol-3-phosphate acyltransferase
3. LysoPA(10:0/0:0) + Isoheptadecanoyl-CoA => Coenzyme A + PA(10:0/i-17:0); catalysed by 1-Acyl-sn-glycerol-3-phosphate acyltransferase epsilon

Proteins
Glycerol-3-phosphate dehydrogenase [NAD(+)], cytoplasmic (GPD1, P21695); 1-Acyl-sn-glycerol-3-phosphate acyltransferase epsilon (AGPAT5, Q9NUQ2); Phosphatidate cytidylyltransferase 2 (CDS2, O95674); CDP-diacylglycerol--glycerol-3-phosphate 3-phosphatidyltransferase, mitochondrial (PGS1, Q32NB8); Phosphatidylglycerophosphatase and protein-tyrosine phosphatase 1 (PTPMT1, Q8WUK0); Cardiolipin synthase (CRLS1, Q9UJA2); Glycerol-3-phosphate acyltransferase

Genes in the diagram
GPAM

Metabolites
CDP-DG(i-18:0/i-19:0); Coenzyme A; Cytidine monophosphate; Cytidine triphosphate; Decanoyl-CoA; Dihydroxyacetone phosphate; Glycerol 3-phosphate; Hydrogen Ion; Isoheptadecanoyl-CoA; LysoPA(10:0/0:0); NAD; NADH; PA(10:0/i-17:0); PG(16:0/16:0); Phosphate; Pyrophosphate; Water

Description
Cardiolipin (CL) is an important component of the inner mitochondrial membrane where it constitutes about 20% of the total lipid composition. It is essential for the optimal function of numerous enzymes that are involved in mitochondrial energy metabolism (Wikipedia). Cardiolipin biosynthesis occurs mainly in the mitochondria, but there also exists an alternative synthesis route for CDP-diacylglycerol that takes place in the endoplasmic reticulum. This second route may supplement this pathway. All membrane-localized enzymes are coloured dark green in the image. First, dihydroxyacetone phosphate (or glycerone phosphate) from glycolysis is used by the cytosolic enzyme glycerol-3-phosphate dehydrogenase [NAD(+)] to synthesize sn-glycerol 3-phosphate. Second, the mitochondrial outer membrane enzyme glycerol-3-phosphate acyltransferase esterifies an acyl-group to the sn-1 position of sn-glycerol 3-phosphate to form 1-acyl-sn-glycerol 3-phosphate (lysophosphatidic acid or LPA). Third, the enzyme 1-acyl-sn-glycerol-3-phosphate acyltransferase converts LPA into phosphatidic acid (PA or 1,2-diacyl-sn-glycerol 3-phosphate) by esterifying an acyl-group to the sn-2 position of the glycerol backbone. PA is then transferred to the inner mitochondrial membrane to continue cardiolipin synthesis. Fourth, magnesium-dependent phosphatidate cytidylyltransferase catalyzes the conversion of PA into CDP-diacylglycerol. Fifth, CDP-diacylglycerol--glycerol-3-phosphate 3-phosphatidyltransferase synthesizes phosphatidylglycerophosphate (PGP). Sixth, phosphatidylglycerophosphatase and protein-tyrosine phosphatase dephosphorylates PGP to form phosphatidylglycerol (PG). Last, cardiolipin synthase catalyzes the synthesis of cardiolipin by transferring a phosphatidyl group from a second CDP-diacylglycerol to PG. It requires a divalent metal cation cofactor.

References
PMID 16678169, PMID 21173190, PMID 22409430, PMID 18238778, PMID 16460752, PMID 24549054, PMID 7772607, PMID 14702039, PMID 17974005